One subsystem of iCZ843_M_2 (abzuniga22/gem3), a genome-scale metabolic model of an organism or community that the file does not name: 18 reactions and 21 genes.
The model file names no subsystems; reactions are grouped by the subsystem or pathway that their identifiers have in BiGG, VMH, KEGG or MetaCyc, so a group may be only a fragment of its pathway.

reaction | equation | compartment | EC | gene rule | PMID
Aldose 1-epimerase | alpha-D-glucose <=> beta-D-glucose | cytoplasm | 5.1.3.3 | maker_Scaffold_1166-augustus-gene-0.33 | -
enolase, mitochondria | D-Glycerate 2-phosphate <=> H2O + Phosphoenolpyruvate | mitochondrion | 4.2.1.11 | maker_Scaffold_127-snap-gene-0.84 | -
Glucokinase/hexokinase (glc-A) | ATP + alpha-D-glucose => ADP + alpha-D-glucose 6 phosphate + H+ | cytoplasm | 2.7.1.1, 2.7.1.2 | maker_Scaffold_772-augustus-gene-0.100 | -
phosphoglucomutase | D-Glucose 1-phosphate <=> alpha-D-glucose 6 phosphate | cytoplasm | 5.4.2.2, 5.4.2.5 | maker_Scaffold_363-augustus-gene-0.154 | -
glucose-6-phosphate isomerase (g6p-A) | alpha-D-glucose 6 phosphate <=> beta-D-Fructose 6-phosphate | cytoplasm | 5.3.1.9 | maker_Scaffold_1569-augustus-gene-0.34 | -
Glucokinase/hexokinase, chloroplast (glc-A) | ATP + alpha-D-glucose => ADP + alpha-D-glucose 6 phosphate + H+ | chloroplast | 2.7.1.1, 2.7.1.2 | maker_Scaffold_772-augustus-gene-0.100 | -
glucose-6-phosphate isomerase, chloroplast | alpha-D-glucose 6 phosphate <=> beta-D-glucose 6-phosphate | chloroplast | 5.1.3.15, 5.3.1.9 | maker_Scaffold_1569-augustus-gene-0.34 | -
glucose-6-phosphate isomerase, chloroplast (g6p-B) | beta-D-glucose 6-phosphate <=> beta-D-Fructose 6-phosphate | chloroplast | 5.3.1.9 | maker_Scaffold_1569-augustus-gene-0.34 | -
phosphofructokinase | ATP + beta-D-Fructose 6-phosphate => ADP + beta-D-Fructose 1,6-bisphosphate + H+ | chloroplast | 2.7.1.11 | maker_Scaffold_143-augustus-gene-0.213 | -
fructose-bisphosphate aldolase | beta-D-Fructose 1,6-bisphosphate <=> Dihydroxyacetone phosphate + D-glyceraldehyde 3-phosphate | chloroplast | 4.1.2.13 | (maker_Scaffold_1691-augustus-gene-0.8) or (maker_Scaffold_708-augustus-gene-0.104) | - Closed in the default model.
glyceraldehyde 3-phosphate dehydrogenase (NAD) | D-glyceraldehyde 3-phosphate + Nicotinamide adenine dinucleotide + Phosphate <=> 3-Phospho-D-glyceroyl phosphate + H+ + Nicotinamide adenine dinucleotide - reduced | chloroplast | 1.2.1.12, 1.2.1.59 | (genemark_Scaffold_1605-abinit-gene-0.9) or (maker_Scaffold_1250-snap-gene-0.71) or (maker_Scaffold_5-augustus-gene-0.183) | -
glucose-6-phosphate isomerase, chloroplast (g6p-A) | alpha-D-glucose 6 phosphate <=> beta-D-Fructose 6-phosphate | chloroplast | 5.3.1.9 | maker_Scaffold_1569-augustus-gene-0.34 | -
phosphoglucomutase, chloroplast | D-Glucose 1-phosphate <=> alpha-D-glucose 6 phosphate | chloroplast | 5.4.2.2, 5.4.2.5 | maker_Scaffold_1137-snap-gene-0.128 | -
Glucokinase/hexokinase, chloroplast (glc-B) | ATP + beta-D-glucose => ADP + beta-D-glucose 6-phosphate + H+ | chloroplast | - | maker_Scaffold_772-augustus-gene-0.100 | -
phosphoglycerate mutase | 3-Phospho-D-glycerate <=> D-Glycerate 2-phosphate | cytoplasm | 5.4.2.1, 5.4.2.11, 5.4.2.12 | (maker_Scaffold_266-snap-gene-0.196) or (genemark_Scaffold_586-abinit-gene-0.19) or (maker_Scaffold_77-augustus-gene-0.213) or (maker_Scaffold_77-augustus-gene-0.226) | -
enolase | D-Glycerate 2-phosphate <=> H2O + Phosphoenolpyruvate | cytoplasm | 4.2.1.11 | maker_Scaffold_127-snap-gene-0.84 | -
pyruvate kinase | ADP + H+ + Phosphoenolpyruvate => ATP + Pyruvate | cytoplasm | 2.7.1.40 | (maker_Scaffold_138-augustus-gene-0.87) or (maker_Scaffold_273-augustus-gene-0.92) or (genemark_Scaffold_480-abinit-gene-0.6) or (augustus_masked_Scaffold_395-abinit-gene-0.6) | -
phosphoglycerate kinase | 3-Phospho-D-glycerate + ATP <=> 3-Phospho-D-glyceroyl phosphate + ADP | cytoplasm | 2.7.2.3 | maker_Scaffold_65-augustus-gene-0.259 | -

Genes: maker_Scaffold_1166-augustus-gene-0.33, maker_Scaffold_127-snap-gene-0.84, maker_Scaffold_1691-augustus-gene-0.8, maker_Scaffold_708-augustus-gene-0.104, maker_Scaffold_1569-augustus-gene-0.34, genemark_Scaffold_1605-abinit-gene-0.9, maker_Scaffold_1250-snap-gene-0.71, maker_Scaffold_5-augustus-gene-0.183, maker_Scaffold_772-augustus-gene-0.100, maker_Scaffold_143-augustus-gene-0.213, maker_Scaffold_363-augustus-gene-0.154, maker_Scaffold_266-snap-gene-0.196, genemark_Scaffold_586-abinit-gene-0.19, maker_Scaffold_77-augustus-gene-0.213, maker_Scaffold_77-augustus-gene-0.226, maker_Scaffold_1137-snap-gene-0.128, maker_Scaffold_65-augustus-gene-0.259, maker_Scaffold_138-augustus-gene-0.87, maker_Scaffold_273-augustus-gene-0.92, genemark_Scaffold_480-abinit-gene-0.6, augustus_masked_Scaffold_395-abinit-gene-0.6

Subsystem: Glycolysis / Gluconeogenesis